Calvin-Benson-Bassham cycle in Maribacter algarum (ex Zhang et al. 2020)
Subsystem of Maribacter_algarum (AuReMe/HoloInteract), a genome-scale metabolic model of Maribacter algarum (ex Zhang et al. 2020). It holds 9 reactions and 8 genes.

reaction | equation | compartment | EC | gene rule | PMID
class II fructose-bisphosphate aldolase | β-D-fructofuranose 1,6-bisphosphate ⇌ D-glyceraldehyde 3-phosphate + glycerone phosphate | cytosol | - | FEE95_RS16245 | -
class II fructose-bisphosphate aldolase | D-sedoheptulose 1,7-bisphosphate ⇌ glycerone phosphate + D-erythrose 4-phosphate | cytosol | - | FEE95_RS16245 | -
triose-phosphate isomerase | D-glyceraldehyde 3-phosphate ⇌ glycerone phosphate | cytosol | - | FEE95_RS00445 | -
transketolase | D-erythrose 4-phosphate + D-xylulose 5-phosphate ⇌ β-D-fructofuranose 6-phosphate + D-glyceraldehyde 3-phosphate | cytosol | - | FEE95_RS20580 | -
transketolase | D-sedoheptulose 7-phosphate + D-glyceraldehyde 3-phosphate ⇌ D-ribose 5-phosphate + D-xylulose 5-phosphate | cytosol | - | FEE95_RS20580 | -
ribose 5-phosphate isomerase B | D-ribose 5-phosphate ⇌ D-ribulose 5-phosphate | cytosol | - | FEE95_RS06045 | -
ribulose-phosphate 3-epimerase | D-ribulose 5-phosphate ⇌ D-xylulose 5-phosphate | cytosol | - | FEE95_RS16310 | -
class 1 fructose-bisphosphatase | β-D-fructofuranose 1,6-bisphosphate + H2O → β-D-fructofuranose 6-phosphate + phosphate | cytosol | - | (FEE95_RS06445) or (FEE95_RS03335) | -
phosphoglycerate kinase | 3-phospho-D-glycerate + ATP ⇌ 3-phospho-D-glyceroyl phosphate + ADP | cytosol | - | FEE95_RS05925 | -